One subsystem of AGORA2 Escherichia coli O26 H11 str CVM9942, a genome-scale metabolic model of Escherichia coli O26 H11 str CVM9942, version 2.01: 6 reactions and 6 genes.

reaction | equation | compartment | EC | gene rule | PMID
(S)-3-Hydroxybutanoyl-coa[c] 3-epimerase | (S)-3-hydroxybutanoyl-CoA(4-) <-> (R)-3-hydroxybutanoyl-CoA(4-) | cytosol | 5.1.2.3 | BC14_RS18805 or BC14_RS30630 | -
(R)-3-Hydroxybutanoate:NAD+ oxidoreductase | (R)-3-hydroxybutyrate + NAD+ <-> Acetoacetate + H+ + NADH | cytosol | 1.1.1.30 | BC14_RS21125 | -
glutaryl-CoA dehydrogenase | FAD + glutaryl-CoA(5-) + H+ -> crotonoyl-CoA(4-) + CO2 + FADH2 | cytosol | 1.3.8.6 | - | -
acyl-CoA dehydrogenase (butanoyl-CoA) | crotonoyl-CoA(4-) + H+ + NADH <-> Butanoyl-CoA + NAD+ | cytosol | 1.3.8.1 | BC14_RS01505 | -
malate decarboxylating oxidoreductase (decarboxylating) | D-Malate + NAD+ -> CO2 + NADH + Pyruvate | cytosol | 1.1.1.83 | BC14_RS20730 and BC14_RS20730 | -
succinate-semialdehyde dehydrogenase (NAD), reversible | H2O + NAD+ + Succinic semialdehyde <-> 2 H+ + NADH + Succinate | cytosol | 1.2.1.16, 1.2.1.24 | BC14_RS19565 | -

Subsystem: Butanoate metabolism